AGORA 1.03 Streptococcus vestibularis F0396: Cholesterol metabolism
Organism: Streptococcus vestibularis F0396
4 reactions and 2 genes.

reaction | equation | compartment | EC | gene rule | PMID
Dimethylallyltranstransferase | Dimethylallyl diphosphate + Isopentenyl diphosphate -> Geranyl diphosphate + Diphosphate | cytosol | 2.5.1.1 | g.3655.peg.1261 and g.3655.peg.1261 and unknown gene and g.3655.peg.1261 | -
Geranyltranstransferase | Geranyl diphosphate + Isopentenyl diphosphate -> Farnesyl diphosphate + Diphosphate | cytosol | 2.5.1.10 | (g.3655.peg.1261 and unknown gene and g.3655.peg.1261 and g.3655.peg.1261) or g.3655.peg.1261 | -
Farnesyltranstransferase | Farnesyl diphosphate + Isopentenyl diphosphate -> 2-trans,6-trans,10-trans-geranylgeranyl diphosphate(3-) + Diphosphate | cytosol | 2.5.1.29 | g.3655.peg.1261 | -
Farnesyltranstransferase (Trans, Trans, Cis-Geranylgeranyl Diphosphate-Generating) | Farnesyl diphosphate + Isopentenyl diphosphate -> Diphosphate + trans,trans,cis-Geranylgeranyl diphosphate | cytosol | 2.5.1.- | g.3655.peg.955 | -